Nitrogen cycle - Aquimarina sp. ERC-38
KEGG pathway aqe01310
Organism: Aquimarina sp. ERC-38 (Prokaryotes > Bacteria > Bacteroidota > Aquimarina)
Projected from a reference pathway through KEGG orthologs, so not all of it need apply to this organism.
Class: Pathway map

[Assimilatory nitrate reduction, nitrate => ammonia (module M00531, partly present)]
(1) Nitrate => Nitrite. Nitrite + H2O + 2 Oxidized ferredoxin <=> Nitrate + 2 Reduced ferredoxin (R00791, EC 1.7.7.2). Catalysed by ferredoxin-nitrate reductase: NBT05_13875.
(2) Nitrite => Ammonia. Ammonia + 3 NAD+ + 2 H2O <=> Nitrite + 3 NADH + 3 H+ (R00787, EC 1.7.1.15). Catalysed by nitrite reductase (NADH) large subunit: nirB (NBT05_13855); nitrite reductase (NADH) small subunit: nirD (NBT05_13850).
